A KEGG organism pathway
Organism: Burkholderia mallei 2000031063 (Prokaryotes > Bacteria > Betaproteobacteria > Burkholderia)
Projected from a reference pathway through KEGG orthologs, so not all of it need apply to this organism.

Reaction sequence 1:
(1) Benzoate => (1R,6S)-1,6-Dihydroxycyclohexa-2,4-diene-1-carboxylate. Benzoate + NADH + H+ + Oxygen <=> (1R,6S)-1,6-Dihydroxycyclohexa-2,4-diene-1-carboxylate + NAD+ (R05621, EC 1.14.12.10). Catalysed by benzoate/toluate 1,2-dioxygenase subunit alpha: DM57_14440; benzoate/toluate 1,2-dioxygenase subunit beta: DM57_14445; benzoate/toluate 1,2-dioxygenase reductase component: DM57_14450.
(2) (1R,6S)-1,6-Dihydroxycyclohexa-2,4-diene-1-carboxylate => Catechol. (1R,6S)-1,6-Dihydroxycyclohexa-2,4-diene-1-carboxylate + NAD+ <=> Catechol + NADH + CO2 + H+ (R00813, EC 1.3.1.25). Catalysed by dihydroxycyclohexadiene carboxylate dehydrogenase: benD (DM57_14455).
(3) New starting compound: Toluate => cis-1,2-Dihydroxy-4-methylcyclohexa-3,5-diene-1-carboxylate. Toluate + Oxygen + NADH + H+ <=> cis-1,2-Dihydroxy-4-methylcyclohexa-3,5-diene-1-carboxylate + NAD+ (R05290, EC 1.14.12.-). Catalysed by benzoate/toluate 1,2-dioxygenase subunit alpha: DM57_14440; benzoate/toluate 1,2-dioxygenase subunit beta: DM57_14445; benzoate/toluate 1,2-dioxygenase reductase component: DM57_14450.
(4) cis-1,2-Dihydroxy-4-methylcyclohexa-3,5-diene-1-carboxylate => 4-Methylcatechol. cis-1,2-Dihydroxy-4-methylcyclohexa-3,5-diene-1-carboxylate + NAD+ <=> 4-Methylcatechol + CO2 + NADH + H+ (R05292, EC 1.3.1.67). Catalysed by dihydroxycyclohexadiene carboxylate dehydrogenase: benD.
(5) New starting compound: o-Toluate => 1,2-Dihydroxy-6-methylcyclohexa-3,5-dienecarboxylate. o-Toluate + Oxygen + NADH + H+ <=> 1,2-Dihydroxy-6-methylcyclohexa-3,5-dienecarboxylate + NAD+ (R05428, EC 1.14.12.-). Catalysed by benzoate/toluate 1,2-dioxygenase subunit alpha: DM57_14440; benzoate/toluate 1,2-dioxygenase subunit beta: DM57_14445; benzoate/toluate 1,2-dioxygenase reductase component: DM57_14450.
(6) 1,2-Dihydroxy-6-methylcyclohexa-3,5-dienecarboxylate => 2,3-Dihydroxytoluene. 1,2-Dihydroxy-6-methylcyclohexa-3,5-dienecarboxylate + NAD+ <=> 2,3-Dihydroxytoluene + NADH + CO2 + H+ (R05314, EC 1.3.1.68). Catalysed by dihydroxycyclohexadiene carboxylate dehydrogenase: benD.
(7) New starting compound: m-Methylbenzoate => 1,6-Dihydroxy-5-methylcyclohexa-2,4-dienecarboxylate. m-Methylbenzoate + NADH + Oxygen + H+ <=> 1,6-Dihydroxy-5-methylcyclohexa-2,4-dienecarboxylate + NAD+ (R05665, EC 1.14.12.-). Catalysed by benzoate/toluate 1,2-dioxygenase subunit alpha: DM57_14440; benzoate/toluate 1,2-dioxygenase subunit beta: DM57_14445; benzoate/toluate 1,2-dioxygenase reductase component: DM57_14450.
(8) 1,6-Dihydroxy-5-methylcyclohexa-2,4-dienecarboxylate => 2,3-Dihydroxytoluene. 1,6-Dihydroxy-5-methylcyclohexa-2,4-dienecarboxylate + NAD+ <=> 2,3-Dihydroxytoluene + CO2 + NADH + H+ (R05309, EC 1.3.1.-). Catalysed by dihydroxycyclohexadiene carboxylate dehydrogenase: benD.

Reaction sequence 2:
(1) 3,4-Dihydroxyphenylacetate => 2-Hydroxy-5-carboxymethylmuconate semialdehyde. 3,4-Dihydroxyphenylacetate + Oxygen <=> 2-Hydroxy-5-carboxymethylmuconate semialdehyde (R03303, EC 1.13.11.15). Catalysed by 3,4-dihydroxyphenylacetate 2,3-dioxygenase: DM57_09690.
(2) 2-Hydroxy-5-carboxymethylmuconate semialdehyde => 5-Carboxymethyl-2-hydroxymuconate. 2-Hydroxy-5-carboxymethylmuconate semialdehyde + NAD+ + H2O <=> 5-Carboxymethyl-2-hydroxymuconate + NADH + H+ (R04418, EC 1.2.1.60). Catalysed by 5-carboxymethyl-2-hydroxymuconic-semialdehyde dehydrogenase: DM57_09685.
(3) 5-Carboxymethyl-2-hydroxymuconate <=> 5-Carboxy-2-oxohept-3-enedioate (R04379, EC 5.3.3.10). Catalysed by 5-carboxymethyl-2-hydroxymuconate isomerase: DM57_09695.
(4) 5-Carboxy-2-oxohept-3-enedioate => 2-Hydroxyhepta-2,4-dienedioate. 5-Carboxy-2-oxohept-3-enedioate <=> 2-Hydroxyhepta-2,4-dienedioate + CO2 (R04380, EC 4.1.1.68). Catalysed by 5-oxopent-3-ene-1,2,5-tricarboxylate decarboxylase / 2-hydroxyhepta-2,4-diene-1,7-dioate isomerase: DM57_09675, DM57_09680.
(5) 2-Hydroxyhepta-2,4-dienedioate => 2-Oxohept-3-enedioate. 2-Oxohept-3-enedioate <=> 2-Hydroxyhepta-2,4-dienedioate (R04134, EC 5.3.3.-). Catalysed by 5-oxopent-3-ene-1,2,5-tricarboxylate decarboxylase / 2-hydroxyhepta-2,4-diene-1,7-dioate isomerase: DM57_09675, DM57_09680.

Reaction sequence 3:
(1) Catechol => cis,cis-Muconate. Catechol + Oxygen <=> cis,cis-Muconate (R00817, EC 1.13.11.1). Catalysed by catechol 1,2-dioxygenase: DM57_14385.
(2) cis,cis-Muconate <=> (S)-5-Oxo-2,5-dihydrofuran-2-acetate (R06989, EC 5.5.1.1). Catalysed by muconate cycloisomerase: DM57_14380.
(3) (S)-5-Oxo-2,5-dihydrofuran-2-acetate <=> 2-Oxo-2,3-dihydrofuran-5-acetate (R06990, EC 5.3.3.4). Catalysed by muconolactone D-isomerase: DM57_14390.
(4) 2-Oxo-2,3-dihydrofuran-5-acetate => 3-Oxoadipate. 2-Oxo-2,3-dihydrofuran-5-acetate + H2O <=> 3-Oxoadipate (R02991, EC 3.1.1.24). Catalysed by 3-oxoadipate enol-lactonase: DM57_05255.

Further reactions:
- 2-Hydroxymuconate <=> gamma-Oxalocrotonate (R03966, EC 5.3.2.6). Catalysed by 4-oxalocrotonate tautomerase: DM57_13975.
- 2-Hydroxy-5-methyl-cis,cis-muconate <=> 2-Oxo-5-methyl-cis-muconate (R05389, EC 5.3.2.6). Catalysed by 4-oxalocrotonate tautomerase: DM57_13975.
- trans-Cinnamate => cis-3-(3-Carboxyethenyl)-3,5-cyclohexadiene-1,2-diol. trans-Cinnamate + Oxygen + NADH + H+ <=> cis-3-(3-Carboxyethenyl)-3,5-cyclohexadiene-1,2-diol + NAD+ (R06783, EC 1.14.12.19). Catalysed by 3-phenylpropionate/trans-cinnamate dioxygenase ferredoxin reductase component: DM57_10420; 3-phenylpropionate/trans-cinnamate dioxygenase ferredoxin component: DM57_10360.
- trans-3-Hydroxycinnamate => trans-2,3-Dihydroxycinnamate. trans-3-Hydroxycinnamate + Oxygen + NADH + H+ <=> trans-2,3-Dihydroxycinnamate + H2O + NAD+ (R06787, EC 1.14.13.127). Catalysed by 3-(3-hydroxy-phenyl)propionate hydroxylase: DM57_847.
- p-Tolualdehyde => Toluate. p-Tolualdehyde + NADP+ + H2O <=> Toluate + NADPH + H+ (R05289, EC 1.2.1.28). Catalysed by benzaldehyde dehydrogenase (NAD): DM57_2374.
- 2-Methylbenzaldehyde => o-Toluate. 2-Methylbenzaldehyde + NADP+ + H2O <=> o-Toluate + NADPH + H+ (R05663, EC 1.2.1.28). Catalysed by benzaldehyde dehydrogenase (NAD): DM57_2374.
- 3-Methylbenzaldehyde => m-Methylbenzoate. 3-Methylbenzaldehyde + NADP+ + H2O <=> m-Methylbenzoate + NADPH + H+ (R05664, EC 1.2.1.28). Catalysed by benzaldehyde dehydrogenase (NAD): DM57_2374.
- Benzaldehyde => Benzoate. Benzaldehyde + NAD+ + H2O <=> Benzoate + NADH + H+ (R01419, EC 1.2.1.28). Catalysed by benzaldehyde dehydrogenase (NAD): DM57_2374.
- 4-Methylcatechol => 3-Methyl-cis,cis-hexadienedioate. 4-Methylcatechol + Oxygen <=> 3-Methyl-cis,cis-hexadienedioate (R05299, EC 1.13.11.1). Catalysed by catechol 1,2-dioxygenase: DM57_14385.
- 3-Methyl-cis,cis-hexadienedioate <=> 3-Methylmuconolactone (R09229, EC 5.5.1.1). Catalysed by muconate cycloisomerase: DM57_14380.
- Toluate => cis-1,2-Dihydroxy-4-methylcyclohexa-3,5-diene-1-carboxylate. Toluate + Oxygen + NADPH + H+ <=> cis-1,2-Dihydroxy-4-methylcyclohexa-3,5-diene-1-carboxylate + NADP+ (R05291, EC 1.14.12.-). Catalysed by benzoate/toluate 1,2-dioxygenase subunit alpha: DM57_14440; benzoate/toluate 1,2-dioxygenase subunit beta: DM57_14445; benzoate/toluate 1,2-dioxygenase reductase component: DM57_14450.
- cis-1,2-Dihydroxy-4-methylcyclohexa-3,5-diene-1-carboxylate => 4-Methylcatechol. cis-1,2-Dihydroxy-4-methylcyclohexa-3,5-diene-1-carboxylate + NADP+ <=> 4-Methylcatechol + CO2 + NADPH + H+ (R05293, EC 1.3.1.67). Catalysed by dihydroxycyclohexadiene carboxylate dehydrogenase: benD.
- 3,4-Dihydroxybenzoate => 3-Carboxy-cis,cis-muconate. 3,4-Dihydroxybenzoate + Oxygen <=> 3-Carboxy-cis,cis-muconate (R01631, EC 1.13.11.3). Catalysed by protocatechuate 3,4-dioxygenase, alpha subunit: DM57_09175; protocatechuate 3,4-dioxygenase, beta subunit: DM57_09180.
- 3-Carboxy-cis,cis-muconate => 2-Carboxy-2,5-dihydro-5-oxofuran-2-acetate. 2-Carboxy-2,5-dihydro-5-oxofuran-2-acetate <=> 3-Carboxy-cis,cis-muconate (R03307, EC 5.5.1.2). Catalysed by 3-carboxy-cis,cis-muconate cycloisomerase: DM57_05250.
- 2-Carboxy-2,5-dihydro-5-oxofuran-2-acetate => 2-Oxo-2,3-dihydrofuran-5-acetate. 2-Carboxy-2,5-dihydro-5-oxofuran-2-acetate <=> 2-Oxo-2,3-dihydrofuran-5-acetate + CO2 (R03470, EC 4.1.1.44). Catalysed by 4-carboxymuconolactone decarboxylase: DM57_05260, DM57_10580, DM57_14600, DM57_3040.
- 4-Hydroxybenzoate => 3,4-Dihydroxybenzoate. 4-Hydroxybenzoate + Oxygen + NADPH + H+ <=> 3,4-Dihydroxybenzoate + NADP+ + H2O (R01298, EC 1.14.13.2). Catalysed by p-hydroxybenzoate 3-monooxygenase: DM57_05235.
- Benzoate => (1R,6S)-1,6-Dihydroxycyclohexa-2,4-diene-1-carboxylate. Benzoate + NADPH + H+ + Oxygen <=> (1R,6S)-1,6-Dihydroxycyclohexa-2,4-diene-1-carboxylate + NADP+ (R05622, EC 1.14.12.10). Catalysed by benzoate/toluate 1,2-dioxygenase subunit alpha: DM57_14440; benzoate/toluate 1,2-dioxygenase subunit beta: DM57_14445; benzoate/toluate 1,2-dioxygenase reductase component: DM57_14450.
- 3-Hydroxybenzaldehyde => 3-Hydroxybenzoate. 3-Hydroxybenzaldehyde + NAD+ + H2O <=> 3-Hydroxybenzoate + NADH + H+ (R07667, EC 1.2.1.28). Catalysed by benzaldehyde dehydrogenase (NAD): DM57_2374.
- Phenol => 4-Hydroxybenzoate. 4-Hydroxybenzoate <=> Phenol + CO2 (R01238, EC 4.1.1.61). Catalysed by flavin prenyltransferase: DM57_13015.
- epsilon-Caprolactone => 6-Hydroxyhexanoic acid. epsilon-Caprolactone + H2O <=> 6-Hydroxyhexanoic acid (R03751, EC 3.1.1.17). Catalysed by gluconolactonase: DM57_05190.
- 3-(3-Hydroxyphenyl)propanoic acid => 3-(2,3-Dihydroxyphenyl)propanoate. 3-(3-Hydroxyphenyl)propanoic acid + Oxygen + NADH + H+ <=> 3-(2,3-Dihydroxyphenyl)propanoate + H2O + NAD+ (R06786, EC 1.14.13.127). Catalysed by 3-(3-hydroxy-phenyl)propionate hydroxylase: DM57_847.
- Phenylpropanoate => cis-3-(Carboxy-ethyl)-3,5-cyclo-hexadiene-1,2-diol. Phenylpropanoate + Oxygen + NADH + H+ <=> cis-3-(Carboxy-ethyl)-3,5-cyclo-hexadiene-1,2-diol + NAD+ (R06782, EC 1.14.12.19). Catalysed by 3-phenylpropionate/trans-cinnamate dioxygenase ferredoxin reductase component: DM57_10420; 3-phenylpropionate/trans-cinnamate dioxygenase ferredoxin component: DM57_10360.
- 1-Hydroxymethylnaphthalene => 1-Naphthaldehyde. 1-Hydroxymethylnaphthalene + NAD+ <=> 1-Naphthaldehyde + NADH + H+ (R06917, EC 1.1.1.1). Catalysed by S-(hydroxymethyl)glutathione dehydrogenase / alcohol dehydrogenase: DM57_2350; alcohol dehydrogenase, propanol-preferring: DM57_05620, DM57_05760.
- (2-Naphthyl)methanol => 2-Naphthaldehyde. (2-Naphthyl)methanol + NAD+ <=> 2-Naphthaldehyde + NADH + H+ (R06927, EC 1.1.1.1). Catalysed by S-(hydroxymethyl)glutathione dehydrogenase / alcohol dehydrogenase: DM57_2350; alcohol dehydrogenase, propanol-preferring: DM57_05620, DM57_05760.
- 2-Fluorobenzoate => 6-Fluorocyclohexadiene-cis,cis-1,2-diol-1-carboxylate. 2-Fluorobenzoate + NADH + H+ + Oxygen <=> 6-Fluorocyclohexadiene-cis,cis-1,2-diol-1-carboxylate + NAD+ (R08101, EC 1.14.12.10). Catalysed by benzoate/toluate 1,2-dioxygenase subunit alpha: DM57_14440; benzoate/toluate 1,2-dioxygenase subunit beta: DM57_14445; benzoate/toluate 1,2-dioxygenase reductase component: DM57_14450.
- 3-Fluorobenzoate => 5-Fluorocyclohexadiene-cis,cis-1,2-diol-1-carboxylate. 3-Fluorobenzoate + NADH + H+ + Oxygen <=> 5-Fluorocyclohexadiene-cis,cis-1,2-diol-1-carboxylate + NAD+ (R08109, EC 1.14.12.10). Catalysed by benzoate/toluate 1,2-dioxygenase subunit alpha: DM57_14440; benzoate/toluate 1,2-dioxygenase subunit beta: DM57_14445; benzoate/toluate 1,2-dioxygenase reductase component: DM57_14450.
- 5-Fluorocyclohexadiene-cis,cis-1,2-diol-1-carboxylate => 4-Fluorocatechol. 5-Fluorocyclohexadiene-cis,cis-1,2-diol-1-carboxylate + NAD+ <=> 4-Fluorocatechol + NADH + CO2 + H+ (R08112, EC 1.3.1.25). Catalysed by dihydroxycyclohexadiene carboxylate dehydrogenase: benD.
- 4-Fluorobenzoate => 4-Fluorocyclohexadiene-cis,cis-1,2-diol-1-carboxylate. 4-Fluorobenzoate + NADH + H+ + Oxygen <=> 4-Fluorocyclohexadiene-cis,cis-1,2-diol-1-carboxylate + NAD+ (R08110, EC 1.14.12.10). Catalysed by benzoate/toluate 1,2-dioxygenase subunit alpha: DM57_14440; benzoate/toluate 1,2-dioxygenase subunit beta: DM57_14445; benzoate/toluate 1,2-dioxygenase reductase component: DM57_14450.
- 4-Fluorocyclohexadiene-cis,cis-1,2-diol-1-carboxylate => 4-Fluorocatechol. 4-Fluorocyclohexadiene-cis,cis-1,2-diol-1-carboxylate + NAD+ <=> 4-Fluorocatechol + NADH + CO2 + H+ (R08113, EC 1.3.1.25). Catalysed by dihydroxycyclohexadiene carboxylate dehydrogenase: benD.

Name of this pathway: Degradation of aromatic compounds - Burkholderia mallei 2000031063
KEGG pathway bmai01220
Class: Pathway map

Microorganisms are known to be capable of degrading diverse chemical substances including man-made chemicals in the environment that are mostly aromatic compounds. This diagram illustrates combination patterns of reaction modules for biodegradation of aromatic compounds, consisting of three main types of ring dihydroxylation modules, followed by meta- or ortho-cleavage modules, together with an optional preprocessing module for converting methyl group to carboxyl group on the aromatic ring.

Modules complete in this genome:
- Homoprotocatechuate degradation, homoprotocatechuate => 2-oxohept-3-enedioate (M00533)
- Benzoate degradation, benzoate => catechol / methylbenzoate => methylcatechol (M00551)
- Catechol ortho-cleavage, catechol => 3-oxoadipate (M00568)
